De Novo Triacylglycerol Biosynthesis TG(19:0/i-21:0/15:0) (SMP0105320, PW106361)

Organism: Rattus norvegicus
Category: Metabolic

Description
A triglyceride (TG, triacylglycerol, TAG, or triacylglyceride) is an ester derived from glycerol and three fatty acids. Triglycerides are the main constituents of body fat in humans and other animals, as well as vegetable fat. They are also present in the blood to enable the bidirectional transference of adipose fat and blood glucose from the liver, and are a major component of human skin oils (Wikipedia). De novo biosynthesis of triglycerides is also known as the phosphatidic acid pathway, and it is mainly associated with the liver and adipose tissue. All membrane-localized enzymes are coloured dark green in the image. First, dihydroxyacetone phosphate (or glycerone phosphate) from glycolysis is used by the cytosolic enzyme glycerol-3-phosphate dehydrogenase [NAD(+)] to synthesize sn-glycerol 3-phosphate. Second, the mitochondrial outer membrane enzyme glycerol-3-phosphate acyltransferase esterifies an acyl-group to the sn-1 position of sn-glycerol 3-phosphate to form 1-acyl-sn-glycerol 3-phosphate (lysophosphatidic acid or LPA). The next three steps are localized to the endoplasmic reticulum membrane. The enzyme 1-acyl-sn-glycerol-3-phosphate acyltransferase converts LPA into phosphatidic acid (1,2-diacyl-sn-glycerol 3-phosphate) by esterifying an acyl-group to the sn-2 position of the glycerol backbone. Next, magnesium-dependent phosphatidate phosphatase catalyzes the conversion of phosphatidic acid into diacylglycerol. Last, the enzyme diacylglycerol O-acyltransferase synthesizes triacylglycerol from diacylglycerol and a fatty acyl-CoA.

Steps
1. NADH + Dihydroxyacetone phosphate + Hydrogen Ion => NAD + Glycerol 3-phosphate; catalysed by Glycerol-3-phosphate dehydrogenase [NAD(+)], cytoplasmic (Gpd1l)
2. Nonadecanoyl-CoA + Glycerol 3-phosphate => Coenzyme A + LPA(19:0/0:0); catalysed by Glycerol-3-phosphate acyltransferase 2, mitochondrial (Gpat2)
3. Transport: LPA(19:0/0:0) [Mitochondrial Outer Membrane] => LPA(19:0/0:0) [Endoplasmic Reticulum Membrane]
4. Isoheneicosanoyl-CoA + LPA(19:0/0:0) => Coenzyme A + PA(19:0/i-21:0); catalysed by 1-acylglycerol-3-phosphate O-acyltransferase 1
5. Water + PA(19:0/i-21:0) => DG(19:0/i-21:0/0:0) + Phosphate; catalysed by Lipin 2
6. DG(19:0/i-21:0/0:0) + Pentadecanoyl-CoA => TG(19:0/i-21:0/15:0) + Coenzyme A; catalysed by Diacylglycerol O-acyltransferase (Dgat1)

Linked pathways
Glycolysis via Dihydroxyacetone phosphate

Proteins
Glycerol-3-phosphate dehydrogenase [NAD(+)] (Gpd1l, D3ZAP9); Glycerol-3-phosphate acyltransferase 2, mitochondrial (Gpat2, D3ZI76); 1-acylglycerol-3-phosphate O-acyltransferase 1; Lipin 2; Diacylglycerol O-acyltransferase 1 (Dgat1, Q9ERM3)

Metabolites
Coenzyme A; DG(19:0/i-21:0/0:0); Dihydroxyacetone phosphate; Glycerol 3-phosphate; Hydrogen Ion; Isoheneicosanoyl-CoA; LPA(19:0/0:0); NAD; NADH; Nonadecanoyl-CoA; PA(19:0/i-21:0); Pentadecanoyl-CoA; Phosphate; TG(19:0/i-21:0/15:0); Water